# Glyoxylate and dicarboxylate metabolism - Streptococcus pyogenes MGAS2096 (serotype M12)
KEGG pathway spj00630
Organism: Streptococcus pyogenes MGAS2096 (serotype M12) (Prokaryotes > Bacteria > Bacilli > Streptococcus)
The steps and any description are KEGG's general ones. This genome's genes are matched to them by orthology.
Class: Metabolism > Carbohydrate metabolism

[Reactions]
Acetyl-CoA => Acetoacetyl-CoA. 2 Acetyl-CoA <=> CoA + Acetoacetyl-CoA (R00238, EC 2.3.1.9). Catalysed by acetyl-CoA C-acetyltransferase: atoB (MGAS2096_Spy1365), MGAS2096_Spy0123, MGAS2096_Spy0451.
Glycine => L-Serine. 5,10-Methylenetetrahydrofolate + Glycine + H2O <=> Tetrahydrofolate + L-Serine (R00945, EC 2.1.2.1). Catalysed by glycine hydroxymethyltransferase: glyA (MGAS2096_Spy0941).
Glycine => Ammonia. Glycine + Tetrahydrofolate + NAD+ <=> 5,10-Methylenetetrahydrofolate + Ammonia + CO2 + NADH + H+ (R01221, EC 1.4.1.27). Catalysed by dihydrolipoyl dehydrogenase: acoL (MGAS2096_Spy0828).
L-Glutamate => L-Glutamine. ATP + L-Glutamate + Ammonia <=> ADP + Orthophosphate + L-Glutamine (R00253, EC 6.3.1.2). Catalysed by glutamine synthetase: glnA (MGAS2096_Spy1622).
D-Glycerate => 2-Phospho-D-glycerate. D-Glycerate + ATP <=> 2-Phospho-D-glycerate + ADP (R08572, EC 2.7.1.165). Catalysed by glycerate 2-kinase: MGAS2096_Spy1644.
4-Hydroxy-2-oxoglutarate <=> Pyruvate + Glyoxylate (R00470, EC 4.1.3.42). Catalysed by 2-dehydro-3-deoxyphosphogluconate aldolase / (4S)-4-hydroxy-2-oxoglutarate aldolase: kgdA (MGAS2096_Spy0539).
